Energy Production and Conversion in an organism or community that the file does not name
Subsystem of SRR9219986.asm1 (Gibbons-Lab/2021_microbiome_course_data), a genome-scale metabolic model of an organism or community that the file does not name. It holds 11 reactions and 9 genes.
The model file names no subsystems; reactions are grouped by the subsystem or pathway that their identifiers have in BiGG, VMH, KEGG or MetaCyc, so a group may be only a fragment of its pathway.

reaction | equation | compartment | EC | gene rule | PMID
6PHBG2: Salicin 6-phosphate glucohydrolase | H2O + Salicin 6-phosphate <=> 2-(Hydroxymethyl)phenol + Beta D glucose 6 phosphate | cytosol | - | k141_57_60 | -
ACYP_3: Acylphosphatase (2) | Acetyl phosphate + H2O => Acetate + H+ + Phosphate | cytosol | - | k141_91_30 | -
ACS_1: Acetyl-CoA synthetase | Acetate + ATP + CoA => Acetyl-CoA + AMP + Diphosphate | cytosol | - | k141_140_55 | -
ICITRED: Isocitrate:NADP+ oxidoreductase (decarboxylating) | Isocitrate + NADP+ <=> H+ + NADPH + Oxalosuccinate | cytosol | - | k141_223_1 | -
OSUCCL: Oxalosuccinate carboxy-lyase (2-oxoglutarate-forming) | H+ + Oxalosuccinate => 2-Oxoglutarate + CO2 | cytosol | - | k141_223_1 | -
L_LACD3_1: Lactate-quinone oxidoreductase | L-Lactate + Menaquinone 7 => Menaquinol 7 + Pyruvate | cytosol | - | k141_251_45 | -
POX3: Pyruvate:menaquinone oxidoreductase | H2O + Menaquinone 7 + Pyruvate => Acetate + CO2 + Menaquinol 7 | cytosol | - | k141_230_104 | -
MDH3_1: Malate dehydrogenase (menaquinone 7 as acceptor) | L-Malate + Menaquinone 7 => Menaquinol 7 + Oxaloacetate | cytosol | - | k141_251_45 | -
PFK_4: Phosphofructokinase (s7p) | ATP + Sedoheptulose 7-phosphate => ADP + Sedoheptulose 1,7-bisphosphate + H+ | cytosol | - | k141_77_48 | -
GAPD_1: Glyceraldehyde-3-phosphate dehydrogenase | Glyceraldehyde 3-phosphate + NAD+ + Phosphate => 3-Phospho-D-glyceroyl phosphate + NADH + H+ | cytosol | - | k141_36_13 | -
GAPDy: Glyceraldehyde-3-phosphate dehydrogenase (NADP) | 3-Phospho-D-glyceroyl phosphate + NADPH + H+ => Glyceraldehyde 3-phosphate + NADP+ + Phosphate | cytosol | - | k141_57_37 | -

Genes: k141_57_60, k141_140_55, k141_91_30, k141_36_13, k141_57_37, k141_223_1, k141_251_45, k141_77_48, k141_230_104